# 2-Oxocarboxylic acid metabolism - Gracilibacillus caseinilyticus
KEGG pathway gcs01210
Organism: Gracilibacillus caseinilyticus (Prokaryotes > Bacteria > Bacilli > Gracilibacillus)
Genes are placed on KEGG's reference pathway by orthology. The organism may not use every step.
Class: Pathway map

2-Oxocarboxylic acids, also called 2-oxo acids and alpha-keto acids, are the most elementary set of metabolites that includes pyruvate (2-oxopropanoate), 2-oxobutanoate, oxaloacetate (2-oxosuccinate) and 2-oxoglutarate. This diagram illustrates the architecture of chain extension and modification reaction modules for 2-oxocarboxylic acids. The chain extension module RM001 is a tricarboxylic pathway where acetyl-CoA derived carbon is used to extend the chain length by one. The chain modification modules RM002 (including RM032) and RM033, together with a reductive amination step (RC00006 or RC00036), generate basic and branched-chain amino acids, respectively. The modification module RM030 is used in the biosynthesis of glucosinolates, a class of plant secondary metabolites, for conversion to oxime followed by addition of thio-glucose moiety. Furthermore, the chain extension from 2-oxoadipate to 2-oxosuberate is followed by coenzyme B biosynthesis in methonogenic archaea.

Valine/isoleucine biosynthesis, pyruvate => valine / 2-oxobutanoate => isoleucine (module M00019, complete in this genome):
(1) Pyruvate => (S)-2-Acetolactate. (S)-2-Acetolactate + CO2 <=> 2 Pyruvate (R00226, EC 2.2.1.6). Catalysed by acetolactate synthase I/II/III large subunit: MUN88_02030, MUN88_03810, ilvB (MUN88_18575); acetolactate synthase I/III small subunit: ilvN (MUN88_18580).
(2) (S)-2-Acetolactate <=> 3-Hydroxy-3-methyl-2-oxobutanoic acid (R05071, EC 1.1.1.86). Catalysed by ketol-acid reductoisomerase: ilvC (MUN88_18585).
(3) 3-Hydroxy-3-methyl-2-oxobutanoic acid => (R)-2,3-Dihydroxy-3-methylbutanoate. (R)-2,3-Dihydroxy-3-methylbutanoate + NADP+ <=> 3-Hydroxy-3-methyl-2-oxobutanoic acid + NADPH + H+ (R04440, EC 1.1.1.86). Catalysed by ketol-acid reductoisomerase: ilvC.
- Alternative to steps 2-3: (S)-2-Acetolactate => (R)-2,3-Dihydroxy-3-methylbutanoate. (R)-2,3-Dihydroxy-3-methylbutanoate + NADP+ <=> (S)-2-Acetolactate + NADPH + H+ (R04439, EC 1.1.1.86). Catalysed by ketol-acid reductoisomerase: ilvC.
(4) (R)-2,3-Dihydroxy-3-methylbutanoate => 3-Methyl-2-oxobutanoic acid. (R)-2,3-Dihydroxy-3-methylbutanoate <=> 3-Methyl-2-oxobutanoic acid + H2O (R04441, EC 4.2.1.9). Catalysed by dihydroxy-acid dehydratase: ilvD (MUN88_03495), ilvD (MUN88_04320).
(5) 3-Methyl-2-oxobutanoic acid <=> L-Valine. L-Valine + 2-Oxoglutarate <=> 3-Methyl-2-oxobutanoic acid + L-Glutamate (R01214, EC 2.6.1.42). Catalysed by branched-chain amino acid aminotransferase: MUN88_16840.
(6) New starting compound: 2-Oxobutanoate => (S)-2-Aceto-2-hydroxybutanoate. Pyruvate + 2-Oxobutanoate <=> (S)-2-Aceto-2-hydroxybutanoate + CO2 (R08648, EC 2.2.1.6). Catalysed by acetolactate synthase I/II/III large subunit: MUN88_02030, MUN88_03810, ilvB; acetolactate synthase I/III small subunit: ilvN.
(7) (S)-2-Aceto-2-hydroxybutanoate <=> (R)-3-Hydroxy-3-methyl-2-oxopentanoate (R05069, EC 1.1.1.86). Catalysed by ketol-acid reductoisomerase: ilvC.
(8) (R)-3-Hydroxy-3-methyl-2-oxopentanoate => (R)-2,3-Dihydroxy-3-methylpentanoate. (R)-2,3-Dihydroxy-3-methylpentanoate + NADP+ <=> (R)-3-Hydroxy-3-methyl-2-oxopentanoate + NADPH + H+ (R05068, EC 1.1.1.86). Catalysed by ketol-acid reductoisomerase: ilvC.
(9) (R)-2,3-Dihydroxy-3-methylpentanoate => (S)-3-Methyl-2-oxopentanoic acid. (R)-2,3-Dihydroxy-3-methylpentanoate <=> (S)-3-Methyl-2-oxopentanoic acid + H2O (R05070, EC 4.2.1.9). Catalysed by dihydroxy-acid dehydratase: ilvD.
(10) (S)-3-Methyl-2-oxopentanoic acid <=> L-Isoleucine. L-Isoleucine + 2-Oxoglutarate <=> (S)-3-Methyl-2-oxopentanoic acid + L-Glutamate (R02199, EC 2.6.1.42). Catalysed by branched-chain amino acid aminotransferase: MUN88_16840.

Citrate cycle, first carbon oxidation, oxaloacetate => 2-oxoglutarate (module M00010, complete in this genome):
(1) Oxaloacetate + Acetyl-CoA => Citrate. Citrate + CoA <=> Acetyl-CoA + H2O + Oxaloacetate (R00351, EC 2.3.3.1, 2.3.3.5). Catalysed by citrate synthase: citZ (MUN88_13910).
(2) Citrate => Isocitrate. Citrate <=> cis-Aconitate + H2O (R01325, EC 4.2.1.3). Catalysed by aconitate hydratase: acnA (MUN88_16975), MUN88_18675. Then: Isocitrate <=> cis-Aconitate + H2O (R01900, EC 4.2.1.3). Catalysed by aconitate hydratase: acnA, MUN88_18675. Alternatively: Citrate <=> Isocitrate (R01324, EC 4.2.1.3). Catalysed by aconitate hydratase: acnA, MUN88_18675.
(3) Isocitrate => 2-Oxoglutarate. Isocitrate + NADP+ <=> Oxalosuccinate + NADPH + H+ (R01899, EC 1.1.1.42). Catalysed by isocitrate dehydrogenase: icd (MUN88_13915). Then: Oxalosuccinate <=> 2-Oxoglutarate + CO2 (R00268, EC 1.1.1.42). Catalysed by isocitrate dehydrogenase: icd. Alternatively: Isocitrate + NADP+ <=> 2-Oxoglutarate + CO2 + NADPH + H+ (R00267, EC 1.1.1.42). Catalysed by isocitrate dehydrogenase: icd.

Ornithine biosynthesis, glutamate => ornithine (module M00028, complete in this genome):
(1) L-Glutamate => N-Acetyl-L-glutamate. Acetyl-CoA + L-Glutamate <=> CoA + N-Acetyl-L-glutamate (R00259, EC 2.3.1.1). Catalysed by glutamate N-acetyltransferase / amino-acid N-acetyltransferase: argJ (MUN88_08105).
(2) N-Acetyl-L-glutamate => N-Acetyl-L-glutamate 5-phosphate. ATP + N-Acetyl-L-glutamate <=> ADP + N-Acetyl-L-glutamate 5-phosphate (R02649, EC 2.7.2.8). Catalysed by acetylglutamate kinase: MUN88_07015, argB (MUN88_08110).
(3) N-Acetyl-L-glutamate 5-phosphate => N-Acetyl-L-glutamate 5-semialdehyde. N-Acetyl-L-glutamate 5-semialdehyde + Orthophosphate + NADP+ <=> N-Acetyl-L-glutamate 5-phosphate + NADPH + H+ (R03443, EC 1.2.1.38). Catalysed by N-acetyl-gamma-glutamyl-phosphate reductase: argC (MUN88_07010), argC (MUN88_08100).
(4) N-Acetyl-L-glutamate 5-semialdehyde => N-Acetylornithine. N-Acetylornithine + 2-Oxoglutarate <=> N-Acetyl-L-glutamate 5-semialdehyde + L-Glutamate (R02283, EC 2.6.1.11). Catalysed by acetylornithine/N-succinyldiaminopimelate aminotransferase: MUN88_08115.
(5) N-Acetylornithine => L-Ornithine. N-Acetylornithine + H2O <=> Acetate + L-Ornithine (R00669, EC 3.5.1.16). Catalysed by acetylornithine deacetylase: MUN88_07015, MUN88_00190. Alternatively: N-Acetylornithine + L-Glutamate <=> L-Ornithine + N-Acetyl-L-glutamate (R02282, EC 2.3.1.35). Catalysed by glutamate N-acetyltransferase / amino-acid N-acetyltransferase: argJ.

Leucine biosynthesis, 2-oxoisovalerate => 2-oxoisocaproate (module M00432, complete in this genome):
(1) 3-Methyl-2-oxobutanoic acid + Acetyl-CoA => alpha-Isopropylmalate. alpha-Isopropylmalate + CoA <=> Acetyl-CoA + 3-Methyl-2-oxobutanoic acid + H2O (R01213, EC 2.3.3.13). Catalysed by 2-isopropylmalate synthase: MUN88_06655, MUN88_18590.
(2) alpha-Isopropylmalate => (2R,3S)-3-Isopropylmalate. alpha-Isopropylmalate <=> 2-Isopropylmaleate + H2O (R03968, EC 4.2.1.33). Catalysed by 3-isopropylmalate/(R)-2-methylmalate dehydratase large subunit: leuC (MUN88_18600); 3-isopropylmalate/(R)-2-methylmalate dehydratase small subunit: leuD (MUN88_18605). Then: (2R,3S)-3-Isopropylmalate <=> 2-Isopropylmaleate + H2O (R04001, EC 4.2.1.33). Catalysed by 3-isopropylmalate/(R)-2-methylmalate dehydratase large subunit: leuC; 3-isopropylmalate/(R)-2-methylmalate dehydratase small subunit: leuD.
(3) (2R,3S)-3-Isopropylmalate => 4-Methyl-2-oxopentanoate. (2R,3S)-3-Isopropylmalate + NAD+ <=> (2S)-2-Isopropyl-3-oxosuccinate + NADH + H+ (R04426, EC 1.1.1.85). Catalysed by 3-isopropylmalate dehydrogenase: leuB (MUN88_18595). Then: 4-Methyl-2-oxopentanoate + CO2 <=> (2S)-2-Isopropyl-3-oxosuccinate (R01652). Non-enzymatic.

Ectoine biosynthesis, aspartate => ectoine (module M00033, complete in this genome):
(1) L-Aspartate => 4-Phospho-L-aspartate. ATP + L-Aspartate <=> ADP + 4-Phospho-L-aspartate (R00480, EC 2.7.2.4). Catalysed by aspartate kinase: MUN88_15725, dapG (MUN88_17470).
(2) 4-Phospho-L-aspartate => L-Aspartate 4-semialdehyde. L-Aspartate 4-semialdehyde + Orthophosphate + NADP+ <=> 4-Phospho-L-aspartate + NADPH + H+ (R02291, EC 1.2.1.11). Catalysed by aspartate-semialdehyde dehydrogenase: asd (MUN88_17475).
(3) L-Aspartate 4-semialdehyde => L-2,4-Diaminobutanoate. L-Glutamate + L-Aspartate 4-semialdehyde <=> 2-Oxoglutarate + L-2,4-Diaminobutanoate (R06977, EC 2.6.1.76). Catalysed by diaminobutyrate-2-oxoglutarate transaminase: ectB (MUN88_03460).
(4) L-2,4-Diaminobutanoate => N(gamma)-Acetyldiaminobutyrate. L-2,4-Diaminobutanoate + Acetyl-CoA <=> N(gamma)-Acetyldiaminobutyrate + CoA (R06978, EC 2.3.1.178). Catalysed by L-2,4-diaminobutyric acid acetyltransferase: ectA (MUN88_03455).
(5) N(gamma)-Acetyldiaminobutyrate => Ectoine. N(gamma)-Acetyldiaminobutyrate <=> H2O + Ectoine (R06979, EC 4.2.1.108). Catalysed by L-ectoine synthase: MUN88_03465, MUN88_05820.

Isoleucine biosynthesis, pyruvate => 2-oxobutanoate (module M00535, partly present):
(1) Pyruvate => (R)-2-Methylmalate. Reaction R07399. No gene is listed for this step.
(2) (R)-2-Methylmalate => 2-Methylmaleate. (R)-2-Methylmalate <=> 2-Methylmaleate + H2O (R03896, EC 4.2.1.35). Catalysed by 3-isopropylmalate/(R)-2-methylmalate dehydratase large subunit: leuC; 3-isopropylmalate/(R)-2-methylmalate dehydratase small subunit: leuD.
(3) 2-Methylmaleate => D-erythro-3-Methylmalate. 2-Methylmaleate + H2O <=> D-erythro-3-Methylmalate (R03898, EC 4.2.1.35). Catalysed by 3-isopropylmalate/(R)-2-methylmalate dehydratase large subunit: leuC; 3-isopropylmalate/(R)-2-methylmalate dehydratase small subunit: leuD.
(4) D-erythro-3-Methylmalate => 2-Oxobutanoate. 2-Oxobutanoate + CO2 + NADH + H+ <=> D-erythro-3-Methylmalate + NAD+ (R00994, EC 1.1.1.85). Catalysed by 3-isopropylmalate dehydrogenase: leuB.

Further reactions:
- Links 2-Oxoglutarate + L-Phenylalanine and L-Glutamate + Phenylpyruvate. L-Phenylalanine + 2-Oxoglutarate <=> Phenylpyruvate + L-Glutamate (R00694, EC 2.6.1.1). Catalysed by aspartate aminotransferase: MUN88_16305.
- Links 2-Oxoglutarate + L-Tyrosine and L-Glutamate + 3-(4-Hydroxyphenyl)pyruvate. L-Tyrosine + 2-Oxoglutarate <=> 3-(4-Hydroxyphenyl)pyruvate + L-Glutamate (R00734, EC 2.6.1.1). Catalysed by aspartate aminotransferase: MUN88_16305.
- 2-Oxoglutarate => Succinyl-CoA. 2-Oxoglutarate + CoA + NAD+ <=> Succinyl-CoA + CO2 + NADH + H+ (R08549, EC 1.2.1.105). Catalysed by 2-oxoglutarate dehydrogenase E1 component: MUN88_11525; dihydrolipoyl dehydrogenase: lpdA (MUN88_04355), lpdA (MUN88_15750), lpdA (MUN88_18415); 2-oxoglutarate dehydrogenase E2 component (dihydrolipoamide succinyltransferase): odhB (MUN88_11530).
- 2-Oxoadipate => Glutaryl-CoA. 2-Oxoadipate + CoA + NAD+ <=> Glutaryl-CoA + CO2 + NADH + H+ (R01933, EC 1.2.1.-). Catalysed by dihydrolipoyl dehydrogenase: lpdA; 2-oxoglutarate dehydrogenase E2 component (dihydrolipoamide succinyltransferase): odhB.
- Pyruvate => Acetyl-CoA. Pyruvate + CoA + NAD+ <=> Acetyl-CoA + CO2 + NADH + H+ (R00209, EC 1.2.1.104). Catalysed by pyruvate dehydrogenase E1 component subunit alpha: pdhA (MUN88_18430); pyruvate dehydrogenase E1 component subunit beta: MUN88_18425; dihydrolipoyl dehydrogenase: lpdA; pyruvate dehydrogenase E2 component (dihydrolipoyllysine-residue acetyltransferase): MUN88_18420.
- 3-Methyl-2-oxobutanoic acid => 2-Methylpropanoyl-CoA. 3-Methyl-2-oxobutanoic acid + CoA + NAD+ <=> 2-Methylpropanoyl-CoA + CO2 + NADH + H+ (R01210, EC 1.2.1.25). Catalysed by 2-oxoisovalerate dehydrogenase E1 component subunit alpha: MUN88_15755; 2-oxoisovalerate dehydrogenase E1 component subunit beta: MUN88_15760; dihydrolipoyl dehydrogenase: lpdA; 2-oxoisovalerate dehydrogenase E2 component (dihydrolipoyl transacylase): MUN88_15765.
- 2-Oxobutanoate <=> (S)-2-Aminobutanoate. (S)-2-Aminobutanoate + 2-Oxoglutarate <=> 2-Oxobutanoate + L-Glutamate (R10991, EC 2.6.1.42). Catalysed by branched-chain amino acid aminotransferase: MUN88_16840.
- (S)-3-Methyl-2-oxopentanoic acid => (S)-2-Methylbutanoyl-CoA. (S)-3-Methyl-2-oxopentanoic acid + CoA + NAD+ <=> (S)-2-Methylbutanoyl-CoA + CO2 + NADH + H+ (R03171, EC 1.2.1.25). Catalysed by 2-oxoisovalerate dehydrogenase E1 component subunit alpha: MUN88_15755; 2-oxoisovalerate dehydrogenase E1 component subunit beta: MUN88_15760; dihydrolipoyl dehydrogenase: lpdA; 2-oxoisovalerate dehydrogenase E2 component (dihydrolipoyl transacylase): MUN88_15765.
- Oxaloacetate <=> L-Aspartate. L-Aspartate + 2-Oxoglutarate <=> Oxaloacetate + L-Glutamate (R00355, EC 2.6.1.1). Catalysed by aspartate aminotransferase: MUN88_16305.
- alpha-Isopropylmalate => (2R,3S)-3-Isopropylmalate. (2R,3S)-3-Isopropylmalate <=> alpha-Isopropylmalate (R10170, EC 4.2.1.33). Catalysed by 3-isopropylmalate/(R)-2-methylmalate dehydratase large subunit: leuC; 3-isopropylmalate/(R)-2-methylmalate dehydratase small subunit: leuD.
- (2R,3S)-3-Isopropylmalate => 4-Methyl-2-oxopentanoate. (2R,3S)-3-Isopropylmalate + NAD+ <=> 4-Methyl-2-oxopentanoate + CO2 + NADH + H+ (R10052, EC 1.1.1.85). Catalysed by 3-isopropylmalate dehydrogenase: leuB.
- 4-Methyl-2-oxopentanoate <=> L-Leucine. L-Leucine + 2-Oxoglutarate <=> 4-Methyl-2-oxopentanoate + L-Glutamate (R01090, EC 2.6.1.42). Catalysed by branched-chain amino acid aminotransferase: MUN88_16840.
- 4-Methyl-2-oxopentanoate => 3-Methylbutanoyl-CoA. 4-Methyl-2-oxopentanoate + CoA + NAD+ <=> 3-Methylbutanoyl-CoA + CO2 + NADH + H+ (R01651, EC 1.2.1.25). Catalysed by 2-oxoisovalerate dehydrogenase E1 component subunit alpha: MUN88_15755; 2-oxoisovalerate dehydrogenase E1 component subunit beta: MUN88_15760; dihydrolipoyl dehydrogenase: lpdA; 2-oxoisovalerate dehydrogenase E2 component (dihydrolipoyl transacylase): MUN88_15765.
- 2-(2'-Methylthio)ethylmalic acid <=> 3-(2'-Methylthio)ethylmalic acid (R08620, EC 4.2.1.170). Catalysed by 3-isopropylmalate/(R)-2-methylmalate dehydratase large subunit: leuC.
- Links 2-Oxo-5-methylthiopentanoic acid and Homomethionine. 2-Oxo-5-methylthiopentanoic acid + L-Amino acid <=> Homomethionine + 2-Oxo acid (R08622, EC 2.6.1.-). Catalysed by branched-chain amino acid aminotransferase: MUN88_16840.
- 2-(3'-Methylthio)propylmalic acid <=> 3-(3'-Methylthio)propylmalic acid (R08624, EC 4.2.1.170). Catalysed by 3-isopropylmalate/(R)-2-methylmalate dehydratase large subunit: leuC.
- Links 2-Oxo-6-methylthiohexanoic acid and Dihomomethionine. 2-Oxo-6-methylthiohexanoic acid + L-Amino acid <=> Dihomomethionine + 2-Oxo acid (R08626, EC 2.6.1.-). Catalysed by branched-chain amino acid aminotransferase: MUN88_16840.
- 2-(4'-Methylthio)butylmalic acid <=> 3-(4'-Methylthio)butylmalic acid (R08628, EC 4.2.1.170). Catalysed by 3-isopropylmalate/(R)-2-methylmalate dehydratase large subunit: leuC.
- 2-(5'-Methylthio)pentylmalic acid <=> 3-(5'-Methylthio)pentylmalic acid (R08634, EC 4.2.1.170). Catalysed by 3-isopropylmalate/(R)-2-methylmalate dehydratase large subunit: leuC.
- 2-(6'-Methylthio)hexylmalic acid <=> 3-(6'-Methylthio)hexylmalic acid (R08641, EC 4.2.1.170). Catalysed by 3-isopropylmalate/(R)-2-methylmalate dehydratase large subunit: leuC.
- 2-(7'-Methylthio)heptylmalic acid <=> 3-(7'-Methylthio)heptylmalic acid (R08645, EC 4.2.1.170). Catalysed by 3-isopropylmalate/(R)-2-methylmalate dehydratase large subunit: leuC.

Modules complete in this genome:
- Valine/isoleucine biosynthesis, pyruvate => valine / 2-oxobutanoate => isoleucine (M00019)
- Ornithine biosynthesis, glutamate => ornithine (M00028)
- Ectoine biosynthesis, aspartate => ectoine (M00033)
- Citrate cycle, first carbon oxidation, oxaloacetate => 2-oxoglutarate (M00010)
- Citrate cycle, second carbon oxidation, 2-oxoglutarate => oxaloacetate (M00011)
- Leucine biosynthesis, 2-oxoisovalerate => 2-oxoisocaproate (M00432)
- Pyruvate oxidation, pyruvate => acetyl-CoA (M00307)

Related pathways:
- Citrate cycle (TCA cycle); Arginine biosynthesis; Alanine, aspartate and glutamate metabolism; Glycine, serine and threonine metabolism; Cysteine and methionine metabolism; Valine, leucine and isoleucine biosynthesis; Lysine biosynthesis; Lysine degradation; Pyruvate metabolism; Propanoate metabolism; Methane metabolism
